Model Exported from COBRA Toolbox (emilpaulitz/PCM): MetaCyc:flavin biosynthesis I (bacteria and plants)
Organism: an organism or community that the file does not name
5 reactions and 4 genes.

reaction | equation | compartment | EC | gene rule | PMID
GTP 7,8-8,9-dihydrolase (diphosphate-forming) | 4 H2O, water + Guanosine triphosphate <-> 2 Orthophosphate + Formate + H+, proton + 2,5-Diamino-6-(5-phospho-D-ribosylamino)pyrimidin-4(3H)-one | chloroplast | 3.5.4.25 | ATSus_1_5G62790 | -
5-amino-6-(5-phospho-D-ribitylamino)uracil phosphohydrolase | H2O, water + 5-Amino-6-(5'-phospho-D-ribitylamino)uracil <-> Orthophosphate + 2 H+, proton + 5-Amino-6-(1-D-ribitylamino)uracil | chloroplast | 3.1.3.104 | ATSus_1_4G18730 | -
diaminohydroxyphosphoribosylaminopyrimidine deaminase; 3.5.4.26 | H2O, water + H+, proton + 2,5-Diamino-6-(5-phospho-D-ribosylamino)pyrimidin-4(3H)-one -> Ammonia + 5-Amino-6-(5'-phosphoribosylamino)uracil | chloroplast | 3.5.4.26 | ATSus_1_4G28070 | -
aminodioxyphosphoribosylaminopyrimidine reductase; 1.1.1.193 | Nicotinamide adenine dinucleotide phosphate - reduced + H+, proton + 5-Amino-6-(5'-phosphoribosylamino)uracil -> Nicotinamide adenine dinucleotide phosphate + 5-Amino-6-(5'-phospho-D-ribitylamino)uracil | chloroplast | 1.1.1.193 | ATSus_1_4G28070 | -
riboflavin synthase; 2.5.1.9 | 2 6,7-Dimethyl-8-(D-ribityl)lumazine -> 5-Amino-6-(1-D-ribitylamino)uracil + Riboflavin | chloroplast | 2.5.1.9 | ATSus_1_2G20500 | -